One subsystem of L.1528 (cdanielmachado/yeast_36_strains), a genome-scale metabolic model of Saccharomyces cerevisiae S288C: 5 reactions and 4 genes.
The model file names no subsystems; reactions are grouped by the subsystem or pathway that their identifiers have in BiGG, VMH, KEGG or MetaCyc, so a group may be only a fragment of its pathway.

reaction | equation | compartment | EC | gene rule | PMID
Aminoacetone:oxygen oxidoreductase(deaminating)(flavin-containing) | Aminoacetone + H2O + O2 -> Hydrogen peroxide + Methylglyoxal + Ammonium | cytosol | 1.4.3.21, 1.4.3.4, 1.4.3.6 | - | -
L-Lactaldehyde:NADP+ 1-oxidoreductase | H+ + Methylglyoxal + NADPH -> L-Lactaldehyde + NADP+ | cytosol | 1.1.1.283, 1.2.1.49 | GRE2 [YOL151W] or GRE3 [YHR104W] | -
Lactoylglutathione lyase | Reduced glutathione + Methylglyoxal -> (R)-S-Lactoylglutathione | cytosol | 4.4.1.5 | GLO1 [YML004C] | -
Hydroxyacylglutathione hydrolase | H2O + (R)-S-Lactoylglutathione -> Reduced glutathione + H+ + D-Lactate | cytosol | 3.1.2.6 | GLO2 [YDR272W] | -
Methylglyoxal synthase | Dihydroxyacetone phosphate -> Methylglyoxal + Phosphate | cytosol | 4.2.3.3 | - | -

Genes: GLO2, GRE2, GRE3, GLO1

Subsystem: Methylglyoxal Metabolism